One subsystem of Generated by homology with MetaCyc database (JunGeng/Microbiota-D3), a genome-scale metabolic model of an organism or community that the file does not name: 4 reactions and 7 genes.

1. arginosuccinate synthetase;argininosuccinate synthase, EC 6.3.4.5
   ATP + L-aspartate + L-citrulline => AMP + L-arginino-succinate + diphosphate + H+  (system)
   Genes: WP_004607013.1

2. argininosuccinate lyase;argininosuccinase, EC 4.3.2.1
   L-arginino-succinate <=> L-arginine + fumarate  (system)
   Genes: WP_004606702.1

3. acetylornithine aminotransferase;acetylornithine transaminase;N-acetylornithine aminotransferase, EC 2.6.1.11
   2-oxoglutarate + N-acetyl-L-ornithine <=> N-acetyl-L-glutamate 5-semialdehyde + L-glutamate  (system)
   Genes: WP_004607003.1

4. carbamoyl phosphate synthase;carbamoyl-phosphate synthetase;carbamoyl phosphate synthetase;glutamine-dependent carbamoyl-phosphate synthase;carbamoyl-phosphate synthase (glutamine-hydrolysing), EC 6.3.5.5
   2 ATP + L-glutamine + hydrogencarbonate + H2O => 2 ADP + carbamoyl phosphate + L-glutamate + 2 H+ + phosphate  (system)
   Genes: WP_004607186.1 or WP_004608166.1 or WP_009249003.1 or WP_009249331.1

Subsystem: L-arginine biosynthesis III (via N-acetyl-L-citrulline)